A KEGG organism pathway
Organism: Streptomyces sp. TN58 (Prokaryotes > Bacteria > Actinomycetota > Streptomyces)
Genes are placed on KEGG's reference pathway by orthology. The organism may not use every step.

Reaction sequence 1:
Step 1: D-Glyceraldehyde 3-phosphate + Pyruvate <=> 1-Deoxy-D-xylulose 5-phosphate. Pyruvate + D-Glyceraldehyde 3-phosphate <=> 1-Deoxy-D-xylulose 5-phosphate + CO2 (R05636, EC 2.2.1.7). Catalysed by 1-deoxy-D-xylulose-5-phosphate synthase: BSL84_26100.
Step 2: 1-Deoxy-D-xylulose 5-phosphate => 2-C-Methyl-D-erythritol 4-phosphate. 2-C-Methyl-D-erythritol 4-phosphate + NADP+ <=> 1-Deoxy-D-xylulose 5-phosphate + NADPH + H+ (R05688, EC 1.1.1.267). Catalysed by 1-deoxy-D-xylulose-5-phosphate reductoisomerase: BSL84_24360.
Step 3: 2-C-Methyl-D-erythritol 4-phosphate => 4-(Cytidine 5'-diphospho)-2-C-methyl-D-erythritol. 2-C-Methyl-D-erythritol 4-phosphate + CTP <=> 4-(Cytidine 5'-diphospho)-2-C-methyl-D-erythritol + Diphosphate (R05633, EC 2.7.7.60). Catalysed by 2-C-methyl-D-erythritol 4-phosphate cytidylyltransferase: BSL84_15185.
Step 4: 4-(Cytidine 5'-diphospho)-2-C-methyl-D-erythritol => 2-Phospho-4-(cytidine 5'-diphospho)-2-C-methyl-D-erythritol. 4-(Cytidine 5'-diphospho)-2-C-methyl-D-erythritol + ATP <=> 2-Phospho-4-(cytidine 5'-diphospho)-2-C-methyl-D-erythritol + ADP (R05634, EC 2.7.1.148). Catalysed by 4-diphosphocytidyl-2-C-methyl-D-erythritol kinase: BSL84_13540.
Step 5: 2-Phospho-4-(cytidine 5'-diphospho)-2-C-methyl-D-erythritol => 2-C-Methyl-D-erythritol 2,4-cyclodiphosphate. 2-Phospho-4-(cytidine 5'-diphospho)-2-C-methyl-D-erythritol <=> 2-C-Methyl-D-erythritol 2,4-cyclodiphosphate + CMP (R05637, EC 4.6.1.12). Catalysed by 2-C-methyl-D-erythritol 2,4-cyclodiphosphate synthase: BSL84_15180.
Step 6: 2-C-Methyl-D-erythritol 2,4-cyclodiphosphate => 1-Hydroxy-2-methyl-2-butenyl 4-diphosphate. 2-C-Methyl-D-erythritol 2,4-cyclodiphosphate + 2 Reduced ferredoxin <=> 1-Hydroxy-2-methyl-2-butenyl 4-diphosphate + H2O + 2 Oxidized ferredoxin (R08689, EC 1.17.7.1). Catalysed by (E)-4-hydroxy-3-methylbut-2-enyl-diphosphate synthase: BSL84_24370. Alternatively: 1-Hydroxy-2-methyl-2-butenyl 4-diphosphate + H2O + Oxidized flavodoxin <=> 2-C-Methyl-D-erythritol 2,4-cyclodiphosphate + Reduced flavodoxin (R10859, EC 1.17.7.3). Catalysed by (E)-4-hydroxy-3-methylbut-2-enyl-diphosphate synthase: BSL84_24370.
Step 7: 1-Hydroxy-2-methyl-2-butenyl 4-diphosphate => Isopentenyl diphosphate. 1-Hydroxy-2-methyl-2-butenyl 4-diphosphate + 2 Reduced ferredoxin + 2 H+ <=> Isopentenyl diphosphate + 2 Oxidized ferredoxin + H2O (R05884, EC 1.17.7.4). Catalysed by 4-hydroxy-3-methylbut-2-en-1-yl diphosphate reductase: BSL84_21595.
Step 8: Isopentenyl diphosphate <=> Dimethylallyl diphosphate (R01123, EC 5.3.3.2). Catalysed by isopentenyl-diphosphate Delta-isomerase: BSL84_28395.

Reaction sequence 2:
Step 1: Dimethylallyl diphosphate + Isopentenyl diphosphate => Geranyl diphosphate. Dimethylallyl diphosphate + Isopentenyl diphosphate <=> Diphosphate + Geranyl diphosphate (R01658, EC 2.5.1.1). Catalysed by geranylgeranyl diphosphate synthase, type I: BSL84_01320, BSL84_22480, BSL84_28460, BSL84_28895.
Step 2: Geranyl diphosphate + Isopentenyl diphosphate => trans,trans-Farnesyl diphosphate. Geranyl diphosphate + Isopentenyl diphosphate <=> Diphosphate + trans,trans-Farnesyl diphosphate (R02003, EC 2.5.1.10). Catalysed by geranylgeranyl diphosphate synthase, type I: BSL84_01320, BSL84_22480, BSL84_28460, BSL84_28895.
Step 3: trans,trans-Farnesyl diphosphate + Isopentenyl diphosphate => Geranylgeranyl diphosphate. trans,trans-Farnesyl diphosphate + Isopentenyl diphosphate <=> Diphosphate + Geranylgeranyl diphosphate (R02061, EC 2.5.1.29). Catalysed by geranylgeranyl diphosphate synthase, type I: BSL84_01320, BSL84_22480, BSL84_28460, BSL84_28895.

Further reactions:
* Acetyl-CoA <=> Acetoacetyl-CoA. 2 Acetyl-CoA <=> CoA + Acetoacetyl-CoA (R00238, EC 2.3.1.9). Catalysed by acetyl-CoA C-acetyltransferase: BSL84_03225, BSL84_08740, BSL84_10400, BSL84_13275, BSL84_23090, BSL84_28310.
* trans-Anhydromevalonate 5-phosphate => Isopentenyl phosphate. trans-Anhydromevalonate 5-phosphate <=> Isopentenyl phosphate + CO2 (R12895, EC 4.1.1.126). Catalysed by flavin prenyltransferase: BSL84_19355.
* Geranyl diphosphate + Isopentenyl diphosphate => 2-cis,6-trans-Farnesyl diphosphate. Geranyl diphosphate + Isopentenyl diphosphate <=> 2-cis,6-trans-Farnesyl diphosphate + Diphosphate (R08528, EC 2.5.1.68). Catalysed by short-chain Z-isoprenyl diphosphate synthase: BSL84_21395.
* 1-Hydroxy-2-methyl-2-butenyl 4-diphosphate => Dimethylallyl diphosphate. Dimethylallyl diphosphate + 2 Oxidized ferredoxin + H2O <=> 1-Hydroxy-2-methyl-2-butenyl 4-diphosphate + 2 Reduced ferredoxin + 2 H+ (R08210, EC 1.17.7.4). Catalysed by 4-hydroxy-3-methylbut-2-en-1-yl diphosphate reductase: BSL84_21595.
* trans,trans-Farnesyl diphosphate => di-trans,poly-cis-Undecaprenyl diphosphate. trans,trans-Farnesyl diphosphate + 8 Isopentenyl diphosphate <=> di-trans,poly-cis-Undecaprenyl diphosphate + 8 Diphosphate (R06447, EC 2.5.1.31). Catalysed by undecaprenyl diphosphate synthase: BSL84_11020.

The pathway described above: Terpenoid backbone biosynthesis - Streptomyces sp. TN58
KEGG pathway sttn00900
Class: Metabolism > Metabolism of terpenoids and polyketides

Terpenoids, also known as isoprenoids, are a large class of natural products consisting of isoprene (C5) units. There are two biosynthetic pathways, the mevalonate pathway and the non-mevalonate pathway or the MEP/DOXP pathway, for the terpenoid building blocks: isopentenyl diphosphate (IPP) and dimethylallyl diphosphate (DMAPP). The action of prenyltransferases then generates higher-order building blocks: geranyl diphosphate (GPP), farsenyl diphosphate (FPP), and geranylgeranyl diphosphate (GGPP), which are the precursors of monoterpenoids (C10), sesquiterpenoids (C15), and diterpenoids (C20), respectively. Condensation of these building blocks gives rise to the precursors of sterols (C30) and carotenoids (C40). The MEP/DOXP pathway is absent in higher animals and fungi, but in green plants the MEP/DOXP and mevalonate pathways co-exist in separate cellular compartments. The MEP/DOXP pathway, operating in the plastids, is responsible for the formation of essential oil monoterpenes and linalyl acetate, some sesquiterpenes, diterpenes, and carotenoids and phytol. The mevalonate pathway, operating in the cytosol, gives rise to triterpenes, sterols, and most sesquiterpenes.

Modules complete in this genome:
* C10-C20 isoprenoid biosynthesis, bacteria (M00364)
* C10-C20 isoprenoid biosynthesis, archaea (M00365)
* C5 isoprenoid biosynthesis, non-mevalonate pathway (M00096)
